MegaModel for ASV00239;seqs=120783;samples=1230 from 2 members (ModelSEED/MicrobiomeNotebooks): Methionine Metabolism
Organism: an organism or community that the file does not name
6 reactions and 6 genes.
The model file names no subsystems; reactions are grouped by the subsystem or pathway that their identifiers have in BiGG, VMH, KEGG or MetaCyc, so a group may be only a fragment of its pathway.

- O-Acetyl-L-homoserine + Hydrogen sulfide -> L-homocysteine + Acetate + H+ in the cytosol. O-acetylhomoserine (thiol)-lyase (EC 2.5.1.49), encoded by A4V00_RS02660 or A4V00_RS06115.
- L-cystathionine + H2O -> L-homocysteine + Ammonium + Pyruvate in the cytosol. cystathionine b-lyase (EC 4.4.1.8), encoded by A4V00_RS04045.
- Succinyl-CoA + L-homoserine -> O-Succinyl-L-homoserine + CoA in the cytosol. homoserine O-succinyltransferase (EC 2.3.1.46), encoded by A4V00_RS06265.
- Hydrogen sulfide + O-Succinyl-L-homoserine -> H+ + L-homocysteine + Succinate in the cytosol. O-succinylhomoserine lyase (H2S), irreversible (EC 4.2.99.9), encoded by A4V00_RS02660 or A4V00_RS06115.
- ATP + H2O + L-methionine -> S-Adenosyl-L-methionine + phosphate + Diphosphate in the cytosol. Methionine Adenosyltransferase (EC 2.5.1.6), encoded by A4V00_RS17350.
- S-Ribosyl-L-homocysteine -> 4,5-dihydroxy-2,3-pentanedione + L-homocysteine in the cytosol. S-ribosylhomocysteine cleavage enzyme (EC 4.4.1.21), encoded by A4V00_RS17370.

Genes: A4V00_RS02660, A4V00_RS06115, A4V00_RS04045, A4V00_RS06265, A4V00_RS17350, A4V00_RS17370